ATP-driven transport in an organism or community that the file does not name
Subsystem of SRR9206322.asm1 (Gibbons-Lab/2021_microbiome_course_data), a genome-scale metabolic model of an organism or community that the file does not name. It holds 10 reactions and 6 genes.
The model file names no subsystems; reactions are grouped by the subsystem or pathway that their identifiers have in BiGG, VMH, KEGG or MetaCyc, so a group may be only a fragment of its pathway.

reaction | equation | compartment | EC | gene rule | PMID
ARGabc: L-arginine transport via ABC system | L-Arginine [extracellular space] + ATP [cytosol] + H2O [cytosol] → ADP [cytosol] + L-Arginine [cytosol] + H+ [cytosol] + Phosphate [cytosol] | several | 3.6.3.21 | k141_3_6 or k141_65_16 or k141_84_97 or k141_8_37 | -
ASNabc: L-asparagine transport via ABC system | L-Asparagine [extracellular space] + ATP [cytosol] + H2O [cytosol] → ADP [cytosol] + L-Asparagine [cytosol] + H+ [cytosol] + Phosphate [cytosol] | several | - | k141_3_6 or k141_65_16 or k141_84_97 | -
GLYabc: Glycine transport via ABC system | ATP [cytosol] + Glycine [extracellular space] + H2O [cytosol] → ADP [cytosol] + Glycine [cytosol] + H+ [cytosol] + Phosphate [cytosol] | several | - | k141_3_6 or k141_65_16 or k141_84_97 | -
LYSabc: L-lysine transport via ABC system | ATP [cytosol] + H2O [cytosol] + L-Lysine [extracellular space] → ADP [cytosol] + H+ [cytosol] + L-Lysine [cytosol] + Phosphate [cytosol] | several | 3.6.3.21 | k141_3_6 or k141_65_16 or k141_84_97 | -
NAabc | ATP [cytosol] + H2O [cytosol] + Sodium [extracellular space] → ADP [cytosol] + H+ [cytosol] + Sodium [cytosol] + Phosphate [cytosol] | several | - | k141_11_30 | -
PHEabc | ATP [cytosol] + H2O [cytosol] + L-Phenylalanine [extracellular space] → ADP [cytosol] + H+ [cytosol] + L-Phenylalanine [cytosol] + Phosphate [cytosol] | several | - | k141_3_6 or k141_65_16 or k141_84_97 | -
SERabc: L-serine transport via ABC system | ATP [cytosol] + H2O [cytosol] + L-Serine [extracellular space] → ADP [cytosol] + H+ [cytosol] + Phosphate [cytosol] + L-Serine [cytosol] | several | - | k141_3_6 or k141_65_16 or k141_84_97 | -
THRabc: L-threonine transport via ABC system | ATP [cytosol] + H2O [cytosol] + L-Threonine [extracellular space] → ADP [cytosol] + H+ [cytosol] + Phosphate [cytosol] + L-Threonine [cytosol] | several | - | k141_3_6 or k141_65_16 or k141_7_92 or k141_84_97 | -
TRPabc | ATP [cytosol] + H2O [cytosol] + L-Tryptophan [extracellular space] → ADP [cytosol] + H+ [cytosol] + Phosphate [cytosol] + L-Tryptophan [cytosol] | several | - | k141_3_6 or k141_65_16 or k141_84_97 | -
TYRabc | ATP [cytosol] + H2O [cytosol] + L-Tyrosine [extracellular space] → ADP [cytosol] + H+ [cytosol] + Phosphate [cytosol] + L-Tyrosine [cytosol] | several | - | k141_3_6 or k141_65_16 or k141_84_97 | -